Cardiolipin Biosynthesis CL(11:0/11:0/13:0/16:0) (SMP0256884)

Organism: Mus musculus
Category: Metabolite Pathway / Metabolic

Summary
Cardiolipin (CL) is an important component of the inner mitochondrial membrane where it constitutes about 20% of the total lipid composition. It is essential for the optimal function of numerous enzymes that are involved in mitochondrial energy metabolism (Wikipedia). Cardiolipin biosynthesis occurs mainly in the mitochondria, but there also exists an alternative synthesis route for CDP-diacylglycerol that takes place in the endoplasmic reticulum. This second route may supplement this pathway. All membrane-localized enzymes are coloured dark green in the image. First, dihydroxyacetone phosphate (or glycerone phosphate) from glycolysis is used by the cytosolic enzyme glycerol-3-phosphate dehydrogenase [NAD(+)] to synthesize sn-glycerol 3-phosphate. Second, the mitochondrial outer membrane enzyme glycerol-3-phosphate acyltransferase esterifies an acyl-group to the sn-1 position of sn-glycerol 3-phosphate to form 1-acyl-sn-glycerol 3-phosphate (lysophosphatidic acid or LPA). Third, the enzyme 1-acyl-sn-glycerol-3-phosphate acyltransferase converts LPA into phosphatidic acid (PA or 1,2-diacyl-sn-glycerol 3-phosphate) by esterifying an acyl-group to the sn-2 position of the glycerol backbone. PA is then transferred to the inner mitochondrial membrane to continue cardiolipin synthesis. Fourth, magnesium-dependent phosphatidate cytidylyltransferase catalyzes the conversion of PA into CDP-diacylglycerol. Fifth, CDP-diacylglycerol--glycerol-3-phosphate 3-phosphatidyltransferase synthesizes phosphatidylglycerophosphate (PGP). Sixth, phosphatidylglycerophosphatase and protein-tyrosine phosphatase dephosphorylates PGP to form phosphatidylglycerol (PG). Last, cardiolipin synthase catalyzes the synthesis of cardiolipin by transferring a phosphatidyl group from a second CDP-diacylglycerol to PG. It requires a divalent metal cation cofactor.

Reactions among these elements
1. Dihydroxyacetone phosphate + NADH => Glycerol 3-phosphate + NAD; catalyst: Glycerol-3-phosphate dehydrogenase [NAD(+)], cytoplasmic (Gpd1)

Proteins
Glycerol-3-phosphate dehydrogenase [NAD(+)], cytoplasmic (Gpd1, P13707); Glycerol-3-phosphate dehydrogenase [NAD(+)], cytoplasmic (Gpd1, Q5DTS5); 1-Acyl-sn-glycerol-3-phosphate acyltransferase epsilon (Agpat5, Q9D1E8); 1-acyl-sn-glycerol-3-phosphate acyltransferase epsilon (Agpat5, Q8CGN6); Phosphatidate cytidylyltransferase 2 (Cds2, Q99L43); Phosphatidate cytidylyltransferase 2 (Cds2, Q6NSU1); CDP-diacylglycerol--glycerol-3-phosphate 3-phosphatidyltransferase, mitochondrial (Pgs1, Q8BHF7); CDP-diacylglycerol--glycerol-3-phosphate 3-phosphatidyltransferase, mitochondrial (Pgs1, Q8R4R7); Phosphatidylglycerophosphatase and protein-tyrosine phosphatase 1 (Ptpmt1, Q66GT5); Phosphatidylglycerophosphatase and protein-tyrosine phosphatase 1 (Ptpmt1, Q9D622); Glycerol-3-phosphate acyltransferase; Cardiolipin synthase

Genes in the diagram
Gpam, Crls1

Metabolites
Coenzyme A; Cytidine monophosphate; Cytidine triphosphate; Dihydroxyacetone phosphate; Glycerol 3-phosphate; Hydrogen Ion; NAD; NADH; PG(16:0/16:0); Phosphate; Pyrophosphate; Undecanoyl-CoA; Water

References
PMID 3027100, PMID 3755721, PMID 3015943, PMID 1721057, PMID 16682971, PMID 16141072